# Biosynthesis of nucleotide sugars - Sphingopyxis sp. BSN-002
KEGG pathway spbs01250
Organism: Sphingopyxis sp. BSN-002 (Prokaryotes > Bacteria > Alphaproteobacteria > Sphingopyxis)
The steps and any description are KEGG's general ones. This genome's genes are matched to them by orthology.
Class: Pathway map

UDP-MurNAc biosynthesis, Fru-6P => UDP-MurNAc (module M00995, complete in this genome):
1) D-Fructose 6-phosphate => D-Glucosamine 6-phosphate. L-Glutamine + D-Fructose 6-phosphate <=> L-Glutamate + D-Glucosamine 6-phosphate (R00768, EC 2.6.1.16). Catalysed by glutamine---fructose-6-phosphate transaminase (isomerizing): glmS (L7H23_00475).
2) D-Glucosamine 6-phosphate => alpha-D-Glucosamine 1-phosphate. alpha-D-Glucosamine 1-phosphate <=> D-Glucosamine 6-phosphate (R02060, EC 5.4.2.10). Catalysed by phosphoglucosamine mutase: glmM (L7H23_00305).
3) alpha-D-Glucosamine 1-phosphate => N-Acetyl-alpha-D-glucosamine 1-phosphate. Acetyl-CoA + alpha-D-Glucosamine 1-phosphate <=> CoA + N-Acetyl-alpha-D-glucosamine 1-phosphate (R05332, EC 2.3.1.157). Catalysed by bifunctional UDP-N-acetylglucosamine pyrophosphorylase / glucosamine-1-phosphate N-acetyltransferase: glmU (L7H23_00445).
4) N-Acetyl-alpha-D-glucosamine 1-phosphate => UDP-N-acetyl-alpha-D-glucosamine. UTP + N-Acetyl-alpha-D-glucosamine 1-phosphate <=> Diphosphate + UDP-N-acetyl-alpha-D-glucosamine (R00416, EC 2.7.7.23). Catalysed by bifunctional UDP-N-acetylglucosamine pyrophosphorylase / glucosamine-1-phosphate N-acetyltransferase: glmU.
5) UDP-N-acetyl-alpha-D-glucosamine => UDP-N-acetyl-3-(1-carboxyvinyl)-D-glucosamine. Phosphoenolpyruvate + UDP-N-acetyl-alpha-D-glucosamine <=> UDP-N-acetyl-3-(1-carboxyvinyl)-D-glucosamine + Orthophosphate (R00660, EC 2.5.1.7). Catalysed by UDP-N-acetylglucosamine 1-carboxyvinyltransferase: murA (L7H23_15930).
6) UDP-N-acetyl-3-(1-carboxyvinyl)-D-glucosamine => UDP-N-acetylmuramate. UDP-N-acetylmuramate + NAD+ <=> UDP-N-acetyl-3-(1-carboxyvinyl)-D-glucosamine + NADH + H+ (R03191, EC 1.3.1.98). Catalysed by UDP-N-acetylmuramate dehydrogenase: murB (L7H23_05905). Alternatively: UDP-N-acetylmuramate + NADP+ <=> UDP-N-acetyl-3-(1-carboxyvinyl)-D-glucosamine + NADPH + H+ (R03192, EC 1.3.1.98). Catalysed by UDP-N-acetylmuramate dehydrogenase: murB.

GDP-Man biosynthesis, Fru-6P => GDP-Man (module M01000, complete in this genome):
1) D-Fructose 6-phosphate <=> D-Mannose 6-phosphate. D-Mannose 6-phosphate <=> D-Fructose 6-phosphate (R00772, EC 5.3.1.8). Catalysed by mannose-6-phosphate isomerase: L7H23_03890.
2) D-Mannose 6-phosphate <=> D-Mannose 1-phosphate (R01818, EC 5.4.2.8). Catalysed by phosphomannomutase: L7H23_10220.
3) D-Mannose 1-phosphate => GDP-mannose. GTP + D-Mannose 1-phosphate <=> Diphosphate + GDP-mannose (R00885, EC 2.7.7.13). Catalysed by mannose-1-phosphate guanylyltransferase: L7H23_00235.

UDP-Gal biosynthesis, Gal => UDP-Gal (module M00554, complete in this genome):
1) alpha-D-Galactose => alpha-D-Galactose 1-phosphate. ATP + alpha-D-Galactose <=> ADP + alpha-D-Galactose 1-phosphate (R01092, EC 2.7.1.6). Catalysed by galactokinase: galK (L7H23_09805).
2) alpha-D-Galactose 1-phosphate => UDP-alpha-D-galactose. UDP-glucose + alpha-D-Galactose 1-phosphate <=> D-Glucose 1-phosphate + UDP-alpha-D-galactose (R00955, EC 2.7.7.12). Catalysed by UDPglucose--hexose-1-phosphate uridylyltransferase: L7H23_09810.

UDP-GlcA/GalA biosynthesis, UDP-Glc => UDP-GlcA => UDP-GalA (module M00999, complete in this genome):
1) UDP-glucose => UDP-glucuronate. UDP-glucose + H2O + 2 NAD+ <=> UDP-glucuronate + 2 NADH + 2 H+ (R00286, EC 1.1.1.22). Catalysed by UDPglucose 6-dehydrogenase: L7H23_03750.
2) UDP-glucuronate <=> UDP-D-galacturonate (R01385, EC 5.1.3.6). Catalysed by UDP-glucuronate 4-epimerase: L7H23_03850.

UDP-ManNAcA biosynthesis, UDP-GlcNAc => UDP-ManNAcA (module M01014, complete in this genome):
1) UDP-N-acetyl-alpha-D-glucosamine <=> UDP-N-acetyl-D-mannosamine (R00420, EC 5.1.3.14). Catalysed by UDP-N-acetylglucosamine 2-epimerase (non-hydrolysing): wecB (L7H23_03880).
2) UDP-N-acetyl-D-mannosamine => UDP-N-acetyl-D-mannosaminouronate. UDP-N-acetyl-D-mannosamine + 2 NAD+ + H2O <=> UDP-N-acetyl-D-mannosaminouronate + 2 NADH + 2 H+ (R03317, EC 1.1.1.336). Catalysed by UDP-N-acetyl-D-mannosaminuronic acid dehydrogenase: wecC (L7H23_03885).

UDP-Glc biosynthesis, Glc => UDP-Glc (module M00549, partly present):
1) alpha-D-Glucose => alpha-D-Glucose 6-phosphate. ATP + alpha-D-Glucose <=> ADP + alpha-D-Glucose 6-phosphate (R01786, EC 2.7.1.2). Catalysed by glucokinase: glk (L7H23_03125).
2) alpha-D-Glucose 6-phosphate => D-Glucose 1-phosphate. Reaction R00959. No gene is listed for this step.
3) D-Glucose 1-phosphate => UDP-glucose. UTP + D-Glucose 1-phosphate <=> Diphosphate + UDP-glucose (R00289, EC 2.7.7.9). Catalysed by UTP--glucose-1-phosphate uridylyltransferase: galU (L7H23_07615).

UDP-GalNAcA biosynthesis, UDP-GlcNAc => UDP-GalNAcA (module M01036, partly present):
1) UDP-N-acetyl-alpha-D-glucosamine => UDP-N-acetyl-2-amino-2-deoxy-D-glucuronate. UDP-N-acetyl-alpha-D-glucosamine + 2 NAD+ + H2O <=> UDP-N-acetyl-2-amino-2-deoxy-D-glucuronate + 2 NADH + 2 H+ (R00421, EC 1.1.1.136). Catalysed by UDP-N-acetyl-D-glucosamine/UDP-N-acetyl-D-galactosamine dehydrogenase: tviB (L7H23_03845).
2) UDP-N-acetyl-2-amino-2-deoxy-D-glucuronate <=> UDP-N-acetyl-D-galactosaminuronic acid. Reaction R08706. No gene is listed for this step.
3) From the substrate of step 1: UDP-N-acetyl-alpha-D-glucosamine <=> UDP-N-acetyl-D-galactosamine. Reaction R00418. No gene is listed for this step.
4) UDP-N-acetyl-D-galactosamine => UDP-N-acetyl-D-galactosaminuronic acid. UDP-N-acetyl-D-galactosamine + 2 NAD+ + H2O <=> UDP-N-acetyl-D-galactosaminuronic acid + 2 NADH + 2 H+ (R06894, EC 1.1.1.-). Catalysed by UDP-N-acetyl-D-glucosamine/UDP-N-acetyl-D-galactosamine dehydrogenase: tviB.

UDP-MurNAc biosynthesis, anhMurNAc => UDP-MurNAc (module M00996, partly present):
1) 1,6-Anhydro-N-acetyl-beta-muramate => N-Acetylmuramic acid 6-phosphate. Reaction R12755. No gene is listed for this step.
2) N-Acetylmuramic acid 6-phosphate => N-Acetylmuramate. Reaction R11785. No gene is listed for this step.
3) N-Acetylmuramate => N-Acetylmuramic acid alpha-1-phosphate. N-Acetylmuramate + ATP <=> N-Acetylmuramic acid alpha-1-phosphate + ADP (R11024, EC 2.7.1.221). Catalysed by N-acetylmuramate 1-kinase: L7H23_13395.
4) N-Acetylmuramic acid alpha-1-phosphate => UDP-N-acetylmuramate. N-Acetylmuramic acid alpha-1-phosphate + UTP <=> UDP-N-acetylmuramate + Diphosphate (R11025, EC 2.7.7.99). Catalysed by N-acetyl-alpha-D-muramate 1-phosphate uridylyltransferase: L7H23_13400.

Further reactions:
* UDP-N-acetyl-alpha-D-glucosamine => UDP-2-acetamido-4-dehydro-2,6-dideoxyglucose. UDP-N-acetyl-alpha-D-glucosamine <=> UDP-2-acetamido-4-dehydro-2,6-dideoxyglucose + H2O (R10266, EC 4.2.1.135). Catalysed by UDP-N-acetylglucosamine 4,6-dehydratase: L7H23_03795.
* UDP-glucose <=> UDP-alpha-D-galactose (R00291, EC 5.1.3.2). Catalysed by UDP-glucose 4-epimerase: galE (L7H23_03790).
* alpha-D-Glucose 6-phosphate <=> D-Fructose 6-phosphate (R13199, EC 5.3.1.9). Catalysed by glucose-6-phosphate isomerase: pgi (L7H23_02455).
* N-Acetyl-D-glucosamine => N-Acetyl-alpha-D-glucosamine 1-phosphate. N-Acetyl-D-glucosamine + ATP <=> N-Acetyl-alpha-D-glucosamine 1-phosphate + ADP (R08968, EC 2.7.1.162, 2.7.1.-). Catalysed by N-acetylmuramate 1-kinase: L7H23_13395.
* D-Fructose => D-Fructose 6-phosphate. ATP + D-Fructose <=> ADP + D-Fructose 6-phosphate (R00760, EC 2.7.1.4). Catalysed by fructokinase: L7H23_09800.

Modules complete in this genome:
* UDP-Gal biosynthesis, Gal => UDP-Gal (M00554)
* UDP-GlcNAc biosynthesis, prokaryotes, Fru-6P => UDP-GlcNAc (M00909)
* UDP-MurNAc biosynthesis, Fru-6P => UDP-MurNAc (M00995)
* UDP-GlcA/GalA biosynthesis, UDP-Glc => UDP-GlcA => UDP-GalA (M00999)
* UDP-ManNAcA biosynthesis, UDP-GlcNAc => UDP-ManNAcA (M01014)
* GDP-Man biosynthesis, Fru-6P => GDP-Man (M01000)
